One subsystem of miBC2022_Adlercreutzia_aquisgranensis_DSM108611-draft (thh32/MiMiC2), a genome-scale metabolic model of an organism or community that the file does not name: 3 reactions and 2 genes.

1. 6-Phospho-D-gluconate hydro-lyase(2-dehydro-3-deoxy-6-phospho-D-gluconate-forming), EC 4.2.1.12
   6-Phospho-D-gluconate -> H2O + 2-Keto-3-deoxy-6-phosphogluconate  (cytosol)
   Genes: NODE_10_length_132925_cov_366.674018_75469_77130

2. D-4-Hydroxy-2-oxoglutarate glyoxylate-lyase, EC 4.1.1.112, 4.1.1.3, 7.2.4.2
   (2R)-2-hydroxy-4-oxopentanedioate <-> Pyruvate + Glyoxalate  (cytosol)
   Genes: NODE_20_length_14967_cov_396.822968_7198_5396

3. 6-Phospho-D-gluconate hydro-lyase(2-dehydro-3-deoxy-6-phospho-D-gluconate-forming), EC 4.2.1.12
   6-Phospho-D-gluconate -> H2O + 2-Dehydro-3-deoxy-D-galactonate 6-phosphate  (cytosol)
   Genes: NODE_10_length_132925_cov_366.674018_75469_77130

Subsystem: Entner-Doudoroff shunt